Fatty acid oxidation in Homo sapiens (part 1 of 7)
Subsystem of ecModel_batch (SysBioChalmers/EnzymeConstrained_humanModels), a genome-scale metabolic model of Homo sapiens. It holds 961 reactions and 56 genes.

1. Transport of Isovaleryl Coenzyme A from Mitochondria into Cytosol (IVCOAACBP)
   isovaleryl-CoA [mitochondria] → isovaleryl-CoA [cytosol]
   Genes: DBI

2. Production of Isovalerylcarnitine (arm) (arm_C50CPT1)
   L-carnitine + isovaleryl-CoA → pmet_C50CPT1  (cytosol)
   Genes: CPT1A or CPT1B

3. Production of Isovalerylcarnitine (No1) (C50CPT1No1)
   0.0057438 prot_P50416 [extracellular] + pmet_C50CPT1 [cytosol] → CoA [cytosol] + Isovaleryl Carnitine [cytosol]
   Genes: CPT1A

4. Production of Isovalerylcarnitine (reversible) (arm) (arm_C50CPT1_REV)
   CoA + Isovaleryl Carnitine → pmet_C50CPT1_REV  (cytosol)
   Genes: CPT1A or CPT1B

5. Production of Isovalerylcarnitine (reversible) (No1) (C50CPT1_REVNo1)
   0.0057438 prot_P50416 [extracellular] + pmet_C50CPT1_REV [cytosol] → L-carnitine [cytosol] + isovaleryl-CoA [cytosol]
   Genes: CPT1A

6. Carnitine O-Palmitoyltransferase (arm) (arm_C161CPT12)
   L-carnitine + (2E)-hexadecenoyl-CoA → pmet_C161CPT12  (cytosol)
   Genes: CPT1A or CPT1B

7. Carnitine O-Palmitoyltransferase (No1) (C161CPT12No1)
   0.0057438 prot_P50416 [extracellular] + pmet_C161CPT12 [cytosol] → CoA [cytosol] + hexadecenoylcarnitine(9) [cytosol]
   Genes: CPT1A

8. C161 Transport into the Mitochondria (C161CRN2t), EC 2.3.1.21
   hexadecenoylcarnitine(9) [cytosol] → hexadecenoylcarnitine(9) [mitochondria]
   Genes: SLC25A20

9. C161 Transport into the Mitochondria (reversible) (C161CRN2t_REV), EC 2.3.1.21
   hexadecenoylcarnitine(9) [mitochondria] → hexadecenoylcarnitine(9) [cytosol]
   Genes: SLC25A20

10. Carnitine O-Palmitoyltransferase (reversible) (arm) (arm_C161CPT12_REV)
   CoA + hexadecenoylcarnitine(9) → pmet_C161CPT12_REV  (cytosol)
   Genes: CPT1A or CPT1B

11. Carnitine O-Palmitoyltransferase (reversible) (No1) (C161CPT12_REVNo1)
   0.0057438 prot_P50416 [extracellular] + pmet_C161CPT12_REV [cytosol] → L-carnitine [cytosol] + (2E)-hexadecenoyl-CoA [cytosol]
   Genes: CPT1A

12. Transport of Octadecenoyl Coenzyme A into Mitochondrial Matrix (arm) (arm_C181CPT1)
   L-carnitine + oleoyl-CoA → pmet_C181CPT1  (cytosol)
   Genes: CPT1A or CPT1B

13. Transport of Octadecenoyl Coenzyme A into Mitochondrial Matrix (No1) (C181CPT1No1)
   0.0057438 prot_P50416 [extracellular] + pmet_C181CPT1 [cytosol] → CoA [cytosol] + octadecenoylcarnitine(5) [cytosol]
   Genes: CPT1A

14. C181 Transport into the Mitochondria (C181CRNt), EC 2.3.1.21
   octadecenoylcarnitine(5) [cytosol] → octadecenoylcarnitine(5) [mitochondria]
   Genes: SLC25A20

15. C181 Transport into the Mitochondria (reversible) (C181CRNt_REV), EC 2.3.1.21
   octadecenoylcarnitine(5) [mitochondria] → octadecenoylcarnitine(5) [cytosol]
   Genes: SLC25A20

16. Transport of Octadecenoyl Coenzyme A into Mitochondrial Matrix (reversible) (arm) (arm_C181CPT1_REV)
   CoA + octadecenoylcarnitine(5) → pmet_C181CPT1_REV  (cytosol)
   Genes: CPT1A or CPT1B

17. Transport of Octadecenoyl Coenzyme A into Mitochondrial Matrix (reversible) (No1) (C181CPT1_REVNo1)
   0.0057438 prot_P50416 [extracellular] + pmet_C181CPT1_REV [cytosol] → L-carnitine [cytosol] + oleoyl-CoA [cytosol]
   Genes: CPT1A

18. Carnitine O-Palmitoyltransferase (arm) (arm_ELAIDCPT1)
   (2E)-octadecenoyl-CoA + L-carnitine → pmet_ELAIDCPT1  (cytosol)
   Genes: CPT1A or CPT1B

19. Carnitine O-Palmitoyltransferase (No1) (ELAIDCPT1No1)
   0.0057438 prot_P50416 [extracellular] + pmet_ELAIDCPT1 [cytosol] → (9E)-octadecenoylcarnitine [cytosol] + CoA [cytosol]
   Genes: CPT1A

20. Transport of (9E)-Octadecenoylcarnitine, Mitochondrial (ELAIDCRNt), EC 2.3.1.21
   (9E)-octadecenoylcarnitine [cytosol] → (9E)-octadecenoylcarnitine [mitochondria]
   Genes: SLC25A20

21. Transport of (9E)-Octadecenoylcarnitine, Mitochondrial (reversible) (ELAIDCRNt_REV), EC 2.3.1.21
   (9E)-octadecenoylcarnitine [mitochondria] → (9E)-octadecenoylcarnitine [cytosol]
   Genes: SLC25A20

22. Carnitine O-Palmitoyltransferase (reversible) (arm) (arm_ELAIDCPT1_REV)
   (9E)-octadecenoylcarnitine + CoA → pmet_ELAIDCPT1_REV  (cytosol)
   Genes: CPT1A or CPT1B

23. Carnitine O-Palmitoyltransferase (reversible) (No1) (ELAIDCPT1_REVNo1)
   0.0057438 prot_P50416 [extracellular] + pmet_ELAIDCPT1_REV [cytosol] → (2E)-octadecenoyl-CoA [cytosol] + L-carnitine [cytosol]
   Genes: CPT1A

24. Fatty-Acid- Coenzyme A Ligase (reversible) (No1) (FACOAL1813_REVNo1)
   (2E)-octadecenoyl-CoA [cytosol] + AMP [cytosol] + PPi [cytosol] + 0.00023148 prot_P33121 [extracellular] → ATP [cytosol] + CoA [cytosol] + elaidate [cytosol]
   Genes: ACSL1

25. Fatty-Acid- Coenzyme A Ligase (No1) (FACOAL1813No1)
   ATP [cytosol] + CoA [cytosol] + elaidate [cytosol] + 0.0095785 prot_P33121 [extracellular] → (2E)-octadecenoyl-CoA [cytosol] + AMP [cytosol] + PPi [cytosol]
   Genes: ACSL1

26. Carnitine O-Palmitoyltransferase (arm) (arm_LNLNCACPT1)
   L-carnitine + linolenoyl-CoA → pmet_LNLNCACPT1  (cytosol)
   Genes: CPT1A or CPT1B

27. Carnitine O-Palmitoyltransferase (No1) (LNLNCACPT1No1)
   0.0057438 prot_P50416 [extracellular] + pmet_LNLNCACPT1 [cytosol] → CoA [cytosol] + Alpha-Linolenyl Carnitine [cytosol]
   Genes: CPT1A

28. Transport into the Mitochondria (Carnitine) (LNLNCACRNt)
   Alpha-Linolenyl Carnitine [cytosol] → Alpha-Linolenyl Carnitine [mitochondria]
   Genes: SLC25A20

29. Transport into the Mitochondria (Carnitine) (reversible) (LNLNCACRNt_REV)
   Alpha-Linolenyl Carnitine [mitochondria] → Alpha-Linolenyl Carnitine [cytosol]
   Genes: SLC25A20

30. Carnitine O-Palmitoyltransferase (reversible) (arm) (arm_LNLNCACPT1_REV)
   CoA + Alpha-Linolenyl Carnitine → pmet_LNLNCACPT1_REV  (cytosol)
   Genes: CPT1A or CPT1B

31. Carnitine O-Palmitoyltransferase (reversible) (No1) (LNLNCACPT1_REVNo1)
   0.0057438 prot_P50416 [extracellular] + pmet_LNLNCACPT1_REV [cytosol] → L-carnitine [cytosol] + linolenoyl-CoA [cytosol]
   Genes: CPT1A

32. Carnitine Fatty-Acyl Transferase (arm) (arm_RTOTAL2CRNCPT1)
   L-carnitine + R Total 2 Coenzyme A → pmet_RTOTAL2CRNCPT1  (cytosol)
   Genes: CPT1A or CPT1B

33. Carnitine Fatty-Acyl Transferase (No1) (RTOTAL2CRNCPT1No1)
   0.0057438 prot_P50416 [extracellular] + pmet_RTOTAL2CRNCPT1 [cytosol] → CoA [cytosol] + R Total 2 Carnitine [cytosol]
   Genes: CPT1A

34. R Group Transport into the Mitochondria (RTOTAL2CRNt), EC 1.7.14.1
   R Total 2 Carnitine [cytosol] → R Total 2 Carnitine [mitochondria]
   Genes: SLC25A20

35. R Group Transport into the Mitochondria (reversible) (RTOTAL2CRNt_REV), EC 1.7.14.1
   R Total 2 Carnitine [mitochondria] → R Total 2 Carnitine [cytosol]
   Genes: SLC25A20

36. Carnitine Fatty-Acyl Transferase (reversible) (arm) (arm_RTOTAL2CRNCPT1_REV)
   CoA + R Total 2 Carnitine → pmet_RTOTAL2CRNCPT1_REV  (cytosol)
   Genes: CPT1A or CPT1B

37. Carnitine Fatty-Acyl Transferase (reversible) (No1) (RTOTAL2CRNCPT1_REVNo1)
   0.0057438 prot_P50416 [extracellular] + pmet_RTOTAL2CRNCPT1_REV [cytosol] → L-carnitine [cytosol] + R Total 2 Coenzyme A [cytosol]
   Genes: CPT1A

38. Carnitine Fatty-Acyl Transferase (arm) (arm_RTOTAL3CRNCPT1)
   L-carnitine + R Total 3 Coenzyme A → pmet_RTOTAL3CRNCPT1  (cytosol)
   Genes: CPT1A or CPT1B

39. Carnitine Fatty-Acyl Transferase (No1) (RTOTAL3CRNCPT1No1)
   0.0057438 prot_P50416 [extracellular] + pmet_RTOTAL3CRNCPT1 [cytosol] → CoA [cytosol] + R Total 3 Carnitine [cytosol]
   Genes: CPT1A

40. R Group Transport into the Mitochondria (RTOTAL3CRNt), EC 5.3.1.6
   R Total 3 Carnitine [cytosol] → R Total 3 Carnitine [mitochondria]
   Genes: SLC25A20

41. R Group Transport into the Mitochondria (reversible) (RTOTAL3CRNt_REV), EC 5.3.1.6
   R Total 3 Carnitine [mitochondria] → R Total 3 Carnitine [cytosol]
   Genes: SLC25A20

42. Carnitine Fatty-Acyl Transferase (reversible) (arm) (arm_RTOTAL3CRNCPT1_REV)
   CoA + R Total 3 Carnitine → pmet_RTOTAL3CRNCPT1_REV  (cytosol)
   Genes: CPT1A or CPT1B

43. Carnitine Fatty-Acyl Transferase (reversible) (No1) (RTOTAL3CRNCPT1_REVNo1)
   0.0057438 prot_P50416 [extracellular] + pmet_RTOTAL3CRNCPT1_REV [cytosol] → L-carnitine [cytosol] + R Total 3 Coenzyme A [cytosol]
   Genes: CPT1A

44. Carnitine Fatty-Acyl Transferase (arm) (arm_RTOTALCRNCPT1)
   L-carnitine + R Total Coenzyme A → pmet_RTOTALCRNCPT1  (cytosol)
   Genes: CPT1A or CPT1B

45. Carnitine Fatty-Acyl Transferase (No1) (RTOTALCRNCPT1No1)
   0.0057438 prot_P50416 [extracellular] + pmet_RTOTALCRNCPT1 [cytosol] → CoA [cytosol] + R Total Carnitine [cytosol]
   Genes: CPT1A

46. R Group Transport into the Mitochondria (RTOTALCRNt)
   R Total Carnitine [cytosol] → R Total Carnitine [mitochondria]
   Genes: SLC25A20

47. R Group Transport into the Mitochondria (reversible) (RTOTALCRNt_REV)
   R Total Carnitine [mitochondria] → R Total Carnitine [cytosol]
   Genes: SLC25A20

48. Carnitine Fatty-Acyl Transferase (reversible) (arm) (arm_RTOTALCRNCPT1_REV)
   CoA + R Total Carnitine → pmet_RTOTALCRNCPT1_REV  (cytosol)
   Genes: CPT1A or CPT1B

49. Carnitine Fatty-Acyl Transferase (reversible) (No1) (RTOTALCRNCPT1_REVNo1)
   0.0057438 prot_P50416 [extracellular] + pmet_RTOTALCRNCPT1_REV [cytosol] → L-carnitine [cytosol] + R Total Coenzyme A [cytosol]
   Genes: CPT1A

50. Production of Decanoylcarnitine (arm) (arm_C100CPT1)
   decanoyl-CoA + L-carnitine → pmet_C100CPT1  (cytosol)
   Genes: CPT1A or CPT1B

51. Production of Decanoylcarnitine (No1) (C100CPT1No1)
   0.0057438 prot_P50416 [extracellular] + pmet_C100CPT1 [cytosol] → CoA [cytosol] + Decanoyl Carnitine [cytosol]
   Genes: CPT1A

52. Production of Decanoylcarnitine (reversible) (arm) (arm_C100CPT1_REV)
   CoA + Decanoyl Carnitine → pmet_C100CPT1_REV  (cytosol)
   Genes: CPT1A or CPT1B

53. Production of Decanoylcarnitine (reversible) (No1) (C100CPT1_REVNo1)
   0.0057438 prot_P50416 [extracellular] + pmet_C100CPT1_REV [cytosol] → decanoyl-CoA [cytosol] + L-carnitine [cytosol]
   Genes: CPT1A

54. Production of Sebacoylcarnitine (arm) (arm_C10DCc)
   L-carnitine + Sebacoyl Coenzyme A → pmet_C10DCc  (cytosol)
   Genes: CPT1A or CPT1B

55. Production of Sebacoylcarnitine (No1) (C10DCcNo1)
   0.0057438 prot_P50416 [extracellular] + pmet_C10DCc [cytosol] → CoA [cytosol] + Sebacoyl Carnitine [cytosol]
   Genes: CPT1A

56. Transport of Sebacoyl Carnitine into Cytosol (reversible) (C10DCCACT_REV)
   Sebacoyl Carnitine [cytosol] → Sebacoyl Carnitine [peroxisome]
   Genes: SLC25A20

57. Transport of Sebacoyl Carnitine into Cytosol (C10DCCACT)
   Sebacoyl Carnitine [peroxisome] → Sebacoyl Carnitine [cytosol]
   Genes: SLC25A20

58. Production of Sebacoylcarnitine (reversible) (arm) (arm_C10DCc_REV)
   CoA + Sebacoyl Carnitine → pmet_C10DCc_REV  (cytosol)
   Genes: CPT1A or CPT1B

59. Production of Sebacoylcarnitine (reversible) (No1) (C10DCc_REVNo1)
   0.0057438 prot_P50416 [extracellular] + pmet_C10DCc_REV [cytosol] → L-carnitine [cytosol] + Sebacoyl Coenzyme A [cytosol]
   Genes: CPT1A

60. Production of 3-Ohdecanoylcarnitinec (arm) (arm_C10OHc)
   L-carnitine + (S)-hydroxydecanoyl-CoA → pmet_C10OHc  (cytosol)
   Genes: CPT1A or CPT1B

61. Production of 3-Ohdecanoylcarnitinec (No1) (C10OHcNo1)
   0.0057438 prot_P50416 [extracellular] + pmet_C10OHc [cytosol] → CoA [cytosol] + 3-Hydroxydecanoylcarnitine [cytosol]
   Genes: CPT1A

62. Production of 3-Ohdecanoylcarnitinec (reversible) (arm) (arm_C10OHc_REV)
   CoA + 3-Hydroxydecanoylcarnitine → pmet_C10OHc_REV  (cytosol)
   Genes: CPT1A or CPT1B

63. Production of 3-Ohdecanoylcarnitinec (reversible) (No1) (C10OHc_REVNo1)
   0.0057438 prot_P50416 [extracellular] + pmet_C10OHc_REV [cytosol] → L-carnitine [cytosol] + (S)-hydroxydecanoyl-CoA [cytosol]
   Genes: CPT1A

64. Transport of (S)-3-Hydroxydecanoyl Coenzyme A from Mitochondria into the Cytosol (reversible) (HDCACBP_REV)
   (S)-hydroxydecanoyl-CoA [cytosol] → (S)-hydroxydecanoyl-CoA [mitochondria]
   Genes: DBI

65. Transport of (S)-3-Hydroxydecanoyl Coenzyme A from Mitochondria into the Cytosol (HDCACBP)
   (S)-hydroxydecanoyl-CoA [mitochondria] → (S)-hydroxydecanoyl-CoA [cytosol]
   Genes: DBI

66. Production of Dodecanoylcarnitine (arm) (arm_C120CPT1)
   lauroyl-CoA + L-carnitine → pmet_C120CPT1  (cytosol)
   Genes: CPT1A or CPT1B

67. Production of Dodecanoylcarnitine (No1) (C120CPT1No1)
   0.0057438 prot_P50416 [extracellular] + pmet_C120CPT1 [cytosol] → CoA [cytosol] + Lauroyl Carnitine [cytosol]
   Genes: CPT1A

68. Production of Dodecanoylcarnitine (reversible) (arm) (arm_C120CPT1_REV)
   CoA + Lauroyl Carnitine → pmet_C120CPT1_REV  (cytosol)
   Genes: CPT1A or CPT1B

69. Production of Dodecanoylcarnitine (reversible) (No1) (C120CPT1_REVNo1)
   0.0057438 prot_P50416 [extracellular] + pmet_C120CPT1_REV [cytosol] → lauroyl-CoA [cytosol] + L-carnitine [cytosol]
   Genes: CPT1A

70. Production of 3-Ohdodecanoylcarnitinec (arm) (arm_C12OHc)
   L-carnitine + (S)-3-hydroxydodecanoyl-CoA → pmet_C12OHc  (cytosol)
   Genes: CPT1A or CPT1B

71. Production of 3-Ohdodecanoylcarnitinec (No1) (C12OHcNo1)
   0.0057438 prot_P50416 [extracellular] + pmet_C12OHc [cytosol] → CoA [cytosol] + 3-Hydroxydodecanoylcarnitine [cytosol]
   Genes: CPT1A

72. Production of 3-Ohdodecanoylcarnitinec (reversible) (arm) (arm_C12OHc_REV)
   CoA + 3-Hydroxydodecanoylcarnitine → pmet_C12OHc_REV  (cytosol)
   Genes: CPT1A or CPT1B

73. Production of 3-Ohdodecanoylcarnitinec (reversible) (No1) (C12OHc_REVNo1)
   0.0057438 prot_P50416 [extracellular] + pmet_C12OHc_REV [cytosol] → L-carnitine [cytosol] + (S)-3-hydroxydodecanoyl-CoA [cytosol]
   Genes: CPT1A

74. Transport of (S)-3-Hydroxydodecanoyl Coenzyme A from Mitochondria into the Cytosol (reversible) (HDDACBP_REV)
   (S)-3-hydroxydodecanoyl-CoA [cytosol] → (S)-3-hydroxydodecanoyl-CoA [mitochondria]
   Genes: DBI

75. Transport of (S)-3-Hydroxydodecanoyl Coenzyme A from Mitochondria into the Cytosol (HDDACBP)
   (S)-3-hydroxydodecanoyl-CoA [mitochondria] → (S)-3-hydroxydodecanoyl-CoA [cytosol]
   Genes: DBI

76. Production of Myristoylcarnitine (arm) (arm_C140CPT1)
   L-carnitine + myristoyl-CoA → pmet_C140CPT1  (cytosol)
   Genes: CPT1A or CPT1B

77. Production of Myristoylcarnitine (No1) (C140CPT1No1)
   0.0057438 prot_P50416 [extracellular] + pmet_C140CPT1 [cytosol] → CoA [cytosol] + tetradecenoylcarnitine(5) [cytosol]
   Genes: CPT1A

78. Transport into the Mitochondria (Carnitine) (TTDCRNt), EC 2.7.1.28
   tetradecenoylcarnitine(5) [cytosol] → tetradecenoylcarnitine(5) [mitochondria]
   Genes: SLC25A20

79. Transport into the Mitochondria (Carnitine) (reversible) (TTDCRNt_REV), EC 2.7.1.28
   tetradecenoylcarnitine(5) [mitochondria] → tetradecenoylcarnitine(5) [cytosol]
   Genes: SLC25A20

80. Production of Myristoylcarnitine (reversible) (arm) (arm_C140CPT1_REV)
   CoA + tetradecenoylcarnitine(5) → pmet_C140CPT1_REV  (cytosol)
   Genes: CPT1A or CPT1B

81. Production of Myristoylcarnitine (reversible) (No1) (C140CPT1_REVNo1)
   0.0057438 prot_P50416 [extracellular] + pmet_C140CPT1_REV [cytosol] → L-carnitine [cytosol] + myristoyl-CoA [cytosol]
   Genes: CPT1A

82. Production of 3-Hydroxytetradecenoyl Carnitine (arm) (arm_C141OHc)
   L-carnitine + 3-Hydroxy Tetradecenoyl-7 Coenzyme A → pmet_C141OHc  (cytosol)
   Genes: CPT1A or CPT1B

83. Production of 3-Hydroxytetradecenoyl Carnitine (No1) (C141OHcNo1)
   0.0057438 prot_P50416 [extracellular] + pmet_C141OHc [cytosol] → CoA [cytosol] + 3-Hydroxy Tetradecenoyl-7-Carnitine [cytosol]
   Genes: CPT1A

84. Production of 3-Hydroxytetradecenoyl Carnitine (reversible) (arm) (arm_C141OHc_REV)
   CoA + 3-Hydroxy Tetradecenoyl-7-Carnitine → pmet_C141OHc_REV  (cytosol)
   Genes: CPT1A or CPT1B

85. Production of 3-Hydroxytetradecenoyl Carnitine (reversible) (No1) (C141OHc_REVNo1)
   0.0057438 prot_P50416 [extracellular] + pmet_C141OHc_REV [cytosol] → L-carnitine [cytosol] + 3-Hydroxy Tetradecenoyl-7 Coenzyme A [cytosol]
   Genes: CPT1A

86. Transport of 3-Hydroxytetradecenoyl Coenzyme A from Mitochondria into Cytosol (reversible) (C141ACBP_REV)
   3-Hydroxy Tetradecenoyl-7 Coenzyme A [cytosol] → 3-Hydroxy Tetradecenoyl-7 Coenzyme A [mitochondria]
   Genes: DBI

87. Transport of 3-Hydroxytetradecenoyl Coenzyme A from Mitochondria into Cytosol (C141ACBP)
   3-Hydroxy Tetradecenoyl-7 Coenzyme A [mitochondria] → 3-Hydroxy Tetradecenoyl-7 Coenzyme A [cytosol]
   Genes: DBI

88. Production of Tetradecadienoylcarnitine (arm) (arm_C142CPT1)
   L-carnitine + Tetradecadienoyl Coenzyme A → pmet_C142CPT1  (cytosol)
   Genes: CPT1A or CPT1B

89. Production of Tetradecadienoylcarnitine (No1) (C142CPT1No1)
   0.0057438 prot_P50416 [extracellular] + pmet_C142CPT1 [cytosol] → CoA [cytosol] + Tetradecadienoyl Carnitine [cytosol]
   Genes: CPT1A

90. Production of Tetradecadienoylcarnitine (reversible) (arm) (arm_C142CPT1_REV)
   CoA + Tetradecadienoyl Carnitine → pmet_C142CPT1_REV  (cytosol)
   Genes: CPT1A or CPT1B

91. Production of Tetradecadienoylcarnitine (reversible) (No1) (C142CPT1_REVNo1)
   0.0057438 prot_P50416 [extracellular] + pmet_C142CPT1_REV [cytosol] → L-carnitine [cytosol] + Tetradecadienoyl Coenzyme A [cytosol]
   Genes: CPT1A

92. Production of 3-Hydroxytetradeca Dienoyl Carnitine (arm) (arm_C142OHc)
   L-carnitine + 3-Hydroxy Trans5,8Tetradecadienoyl Coenzyme A → pmet_C142OHc  (cytosol)
   Genes: CPT1A or CPT1B

93. Production of 3-Hydroxytetradeca Dienoyl Carnitine (No1) (C142OHcNo1)
   0.0057438 prot_P50416 [extracellular] + pmet_C142OHc [cytosol] → CoA [cytosol] + 3-Hydroxy Trans5,8Tetradecadienoyl Carnitine [cytosol]
   Genes: CPT1A

94. Production of 3-Hydroxytetradeca Dienoyl Carnitine (reversible) (arm) (arm_C142OHc_REV)
   CoA + 3-Hydroxy Trans5,8Tetradecadienoyl Carnitine → pmet_C142OHc_REV  (cytosol)
   Genes: CPT1A or CPT1B

95. Production of 3-Hydroxytetradeca Dienoyl Carnitine (reversible) (No1) (C142OHc_REVNo1)
   0.0057438 prot_P50416 [extracellular] + pmet_C142OHc_REV [cytosol] → L-carnitine [cytosol] + 3-Hydroxy Trans5,8Tetradecadienoyl Coenzyme A [cytosol]
   Genes: CPT1A

96. Transport of 3-Hydroxytetradeca Dienoyl Coenzyme A from Mitochondria into Cytosol (reversible) (C142ACBP_REV)
   3-Hydroxy Trans5,8Tetradecadienoyl Coenzyme A [cytosol] → 3-Hydroxy Trans5,8Tetradecadienoyl Coenzyme A [mitochondria]
   Genes: DBI

97. Transport of 3-Hydroxytetradeca Dienoyl Coenzyme A from Mitochondria into Cytosol (C142ACBP)
   3-Hydroxy Trans5,8Tetradecadienoyl Coenzyme A [mitochondria] → 3-Hydroxy Trans5,8Tetradecadienoyl Coenzyme A [cytosol]
   Genes: DBI

98. Production of 3-Hydroxytetradecanoylcarnitine (arm) (arm_C14OHc)
   L-carnitine + (S)-3-hydroxytetradecanoyl-CoA → pmet_C14OHc  (cytosol)
   Genes: CPT1A or CPT1B

99. Production of 3-Hydroxytetradecanoylcarnitine (No1) (C14OHcNo1)
   0.0057438 prot_P50416 [extracellular] + pmet_C14OHc [cytosol] → CoA [cytosol] + 3-Hydroxy-Tetradecanoyl Carnitine [cytosol]
   Genes: CPT1A

100. Production of 3-Hydroxytetradecanoylcarnitine (reversible) (arm) (arm_C14OHc_REV)
   CoA + 3-Hydroxy-Tetradecanoyl Carnitine → pmet_C14OHc_REV  (cytosol)
   Genes: CPT1A or CPT1B

101. Production of 3-Hydroxytetradecanoylcarnitine (reversible) (No1) (C14OHc_REVNo1)
   0.0057438 prot_P50416 [extracellular] + pmet_C14OHc_REV [cytosol] → L-carnitine [cytosol] + (S)-3-hydroxytetradecanoyl-CoA [cytosol]
   Genes: CPT1A

102. Transport of (S)-3-Hydroxytetradecanoyl Coenzyme A from Mitochondria into the Cytosol (reversible) (HTDCACBP_REV)
   (S)-3-hydroxytetradecanoyl-CoA [cytosol] → (S)-3-hydroxytetradecanoyl-CoA [mitochondria]
   Genes: DBI

103. Transport of (S)-3-Hydroxytetradecanoyl Coenzyme A from Mitochondria into the Cytosol (HTDCACBP)
   (S)-3-hydroxytetradecanoyl-CoA [mitochondria] → (S)-3-hydroxytetradecanoyl-CoA [cytosol]
   Genes: DBI

104. Production of 3-Hydroxyhexadecenoylcarnitine (arm) (arm_C161OHc)
   L-carnitine + 3-Hydroxyhexadecenoyl Coenzyme A → pmet_C161OHc  (cytosol)
   Genes: CPT1A or CPT1B

105. Production of 3-Hydroxyhexadecenoylcarnitine (No1) (C161OHcNo1)
   0.0057438 prot_P50416 [extracellular] + pmet_C161OHc [cytosol] → CoA [cytosol] + 3-Hydroxyhexadecenoylcarnitine [cytosol]
   Genes: CPT1A

106. Production of 3-Hydroxyhexadecenoylcarnitine (reversible) (arm) (arm_C161OHc_REV)
   CoA + 3-Hydroxyhexadecenoylcarnitine → pmet_C161OHc_REV  (cytosol)
   Genes: CPT1A or CPT1B

107. Production of 3-Hydroxyhexadecenoylcarnitine (reversible) (No1) (C161OHc_REVNo1)
   0.0057438 prot_P50416 [extracellular] + pmet_C161OHc_REV [cytosol] → L-carnitine [cytosol] + 3-Hydroxyhexadecenoyl Coenzyme A [cytosol]
   Genes: CPT1A

108. Transport of 3-Hydroxyhexadecenoylcoa from Mitochondria into the Cytosol (reversible) (HDECEACBP_REV)
   3-Hydroxyhexadecenoyl Coenzyme A [cytosol] → 3-Hydroxyhexadecenoyl Coenzyme A [mitochondria]
   Genes: DBI

109. Transport of 3-Hydroxyhexadecenoylcoa from Mitochondria into the Cytosol (HDECEACBP)
   3-Hydroxyhexadecenoyl Coenzyme A [mitochondria] → 3-Hydroxyhexadecenoyl Coenzyme A [cytosol]
   Genes: DBI

110. Production of 3-Hydroxy Hexadecadienoyl Carnitine (arm) (arm_C162OHc)
   L-carnitine + 3-Hydroxy Trans7,10-Hexadecadienoyl Coenzyme A → pmet_C162OHc  (cytosol)
   Genes: CPT1A or CPT1B

111. Production of 3-Hydroxy Hexadecadienoyl Carnitine (No1) (C162OHcNo1)
   0.0057438 prot_P50416 [extracellular] + pmet_C162OHc [cytosol] → CoA [cytosol] + 3-Hydroxy Trans7,10-Hexadecadienoyl Carnitine [cytosol]
   Genes: CPT1A

112. Production of 3-Hydroxy Hexadecadienoyl Carnitine (reversible) (arm) (arm_C162OHc_REV)
   CoA + 3-Hydroxy Trans7,10-Hexadecadienoyl Carnitine → pmet_C162OHc_REV  (cytosol)
   Genes: CPT1A or CPT1B

113. Production of 3-Hydroxy Hexadecadienoyl Carnitine (reversible) (No1) (C162OHc_REVNo1)
   0.0057438 prot_P50416 [extracellular] + pmet_C162OHc_REV [cytosol] → L-carnitine [cytosol] + 3-Hydroxy Trans7,10-Hexadecadienoyl Coenzyme A [cytosol]
   Genes: CPT1A

114. Transport of 3-Hydroxy Trans7, 10-Hexadecadienoylcoa from Mitochondria into Cytosol (reversible) (C162ACBP_REV)
   3-Hydroxy Trans7,10-Hexadecadienoyl Coenzyme A [cytosol] → 3-Hydroxy Trans7,10-Hexadecadienoyl Coenzyme A [mitochondria]
   Genes: DBI

115. Transport of 3-Hydroxy Trans7, 10-Hexadecadienoylcoa from Mitochondria into Cytosol (C162ACBP)
   3-Hydroxy Trans7,10-Hexadecadienoyl Coenzyme A [mitochondria] → 3-Hydroxy Trans7,10-Hexadecadienoyl Coenzyme A [cytosol]
   Genes: DBI

116. Production of Hexadecanedioylcarnitine (arm) (arm_C16DCc)
   L-carnitine + Hexadecanedioyl Coenzyme A → pmet_C16DCc  (cytosol)
   Genes: CPT1A or CPT1B

117. Production of Hexadecanedioylcarnitine (No1) (C16DCcNo1)
   0.0057438 prot_P50416 [extracellular] + pmet_C16DCc [cytosol] → CoA [cytosol] + Hexadecanedioic Acid Mono-L-Carnitine Ester [cytosol]
   Genes: CPT1A

118. Production of Hexadecanedioylcarnitine (reversible) (arm) (arm_C16DCc_REV)
   CoA + Hexadecanedioic Acid Mono-L-Carnitine Ester → pmet_C16DCc_REV  (cytosol)
   Genes: CPT1A or CPT1B

119. Production of Hexadecanedioylcarnitine (reversible) (No1) (C16DCc_REVNo1)
   0.0057438 prot_P50416 [extracellular] + pmet_C16DCc_REV [cytosol] → L-carnitine [cytosol] + Hexadecanedioyl Coenzyme A [cytosol]
   Genes: CPT1A

120. Transport of Hexadecanedioyl Coa (reversible) (HEXDICOAACBP_REV)
   Hexadecanedioyl Coenzyme A [cytosol] → Hexadecanedioyl Coenzyme A [endoplasmic reticulum]
   Genes: DBI

121. Transport of Hexadecanedioyl Coa (HEXDICOAACBP)
   Hexadecanedioyl Coenzyme A [endoplasmic reticulum] → Hexadecanedioyl Coenzyme A [cytosol]
   Genes: DBI

122. Transport of Hexadecanedioyl Coa (HEXDICOAACBPx)
   Hexadecanedioyl Coenzyme A [endoplasmic reticulum] → Hexadecanedioyl Coenzyme A [peroxisome]
   Genes: DBI

123. Fatty Acid Beta Oxidation (C16Dc->C14Dc), Peroxisomal (No1) (FAOXC16DCC14DCxNo1)
   CoA [peroxisome] + H2O [peroxisome] + NAD+ [peroxisome] + O2 [peroxisome] + Hexadecanedioyl Coenzyme A [peroxisome] + 1.5288e-07 prot_Q08426 [extracellular] + 1.5288e-07 prot_Q15067 [extracellular] + 1.5288e-07 prot_P09110 [extracellular] + 1.5288e-07 prot_P51659 [extracellular] → acetyl-CoA [peroxisome] + H+ [peroxisome] + H2O2 [peroxisome] + NADH [peroxisome] + Tetradecanedioyl Coenzyme A [peroxisome]
   Genes: ACAA1 and EHHADH and HSD17B4 and ACOX1

124. Fatty Acid Beta Oxidation (C14Dc->C12Dc), Peroxisomal (No1) (FAOXC14DCC12DCxNo1)
   CoA [peroxisome] + H2O [peroxisome] + NAD+ [peroxisome] + O2 [peroxisome] + Tetradecanedioyl Coenzyme A [peroxisome] + 1.5288e-07 prot_Q08426 [extracellular] + 1.5288e-07 prot_Q15067 [extracellular] + 1.5288e-07 prot_P09110 [extracellular] + 1.5288e-07 prot_P51659 [extracellular] → acetyl-CoA [peroxisome] + H+ [peroxisome] + H2O2 [peroxisome] + NADH [peroxisome] + Dodecanedioyl Coenzyme A [peroxisome]
   Genes: ACAA1 and EHHADH and HSD17B4 and ACOX1

125. Thioesterification of Dodecanedioyl Coenzyme A for Release into Cytosol (No1) (C12DCACOTNo1)
   H2O [peroxisome] + Dodecanedioyl Coenzyme A [peroxisome] + 1.5964e-07 prot_O14734 [extracellular] → CoA [peroxisome] + H+ [peroxisome] + Dodecanedioic Acid [peroxisome]
   Genes: ACOT8

126. Fatty Acid Beta Oxidation (C12Dc->C10Dc), Peroxisomal (No1) (FAOXC12DCC10DCxNo1)
   CoA [peroxisome] + H2O [peroxisome] + NAD+ [peroxisome] + O2 [peroxisome] + Dodecanedioyl Coenzyme A [peroxisome] + 1.5288e-07 prot_Q08426 [extracellular] + 1.5288e-07 prot_Q15067 [extracellular] + 1.5288e-07 prot_P09110 [extracellular] + 1.5288e-07 prot_P51659 [extracellular] → acetyl-CoA [peroxisome] + H+ [peroxisome] + H2O2 [peroxisome] + NADH [peroxisome] + Sebacoyl Coenzyme A [peroxisome]
   Genes: ACAA1 and EHHADH and HSD17B4 and ACOX1

127. Acetyl Coenzyme A C-Acyltransferase (reversible) (No1) (RE3158X_REVNo1)
   acetyl-CoA [peroxisome] + (7Z,10Z,13Z,16Z)-docosatetraenoyl-CoA [peroxisome] + 0.00019841 prot_P09110 [extracellular] → 3-oxo-all-cis-6,9,12,15,18-tetracosapentaenoyl-CoA [peroxisome] + CoA [peroxisome] + 2 H+ [peroxisome]
   Genes: ACAA1

128. Acetyl Coenzyme A C-Acyltransferase (No1) (RE3158XNo1)
   3-oxo-all-cis-6,9,12,15,18-tetracosapentaenoyl-CoA [peroxisome] + CoA [peroxisome] + 2 H+ [peroxisome] + 1.8769e-05 prot_P09110 [extracellular] → acetyl-CoA [peroxisome] + (7Z,10Z,13Z,16Z)-docosatetraenoyl-CoA [peroxisome]
   Genes: ACAA1

129. Beta Oxidation of Long Chain Fatty Acid (arm) (arm_FAOXC2242046x)
   CoA + H2O + NAD+ + O2 + (7Z,10Z,13Z,16Z)-docosatetraenoyl-CoA → pmet_FAOXC2242046x  (peroxisome)
   Genes: (ACAA1 and HSD17B4 and ACOX1) or (ACAA1 and EHHADH and ACOX1)

130. Beta Oxidation of Long Chain Fatty Acid (No1) (FAOXC2242046xNo1)
   1.4172e-06 prot_Q15067 [extracellular] + 1.4172e-06 prot_P09110 [extracellular] + 1.4172e-06 prot_P51659 [extracellular] + pmet_FAOXC2242046x [peroxisome] → acetyl-CoA [peroxisome] + arachidonyl-CoA [peroxisome] + H+ [peroxisome] + H2O2 [peroxisome] + NADH [peroxisome]
   Genes: ACAA1 and HSD17B4 and ACOX1

131. Palmitoyl Coenzyme A:L-Carnitine O-Palmitoyltransferase (No1) (r0443No1)
   arachidonyl-CoA [peroxisome] + L-carnitine [peroxisome] + 0.0057438 prot_P50416 [extracellular] + 0.0057438 prot_P23786 [extracellular] → CoA [peroxisome] + arachidonyl-carnitine [peroxisome]
   Genes: CPT1A and CPT2

132. Beta Oxidation of Long Chain Fatty Acid (No2) (FAOXC2242046xNo2)
   1.5288e-07 prot_Q08426 [extracellular] + 1.5288e-07 prot_Q15067 [extracellular] + 1.5288e-07 prot_P09110 [extracellular] + pmet_FAOXC2242046x [peroxisome] → acetyl-CoA [peroxisome] + arachidonyl-CoA [peroxisome] + H+ [peroxisome] + H2O2 [peroxisome] + NADH [peroxisome]
   Genes: ACAA1 and EHHADH and ACOX1

133. Fatty Acid Beta Oxidation (C10Dc->C8Dc) (No1) (FAOXC10DCC8DCxNo1)
   CoA [peroxisome] + H2O [peroxisome] + NAD+ [peroxisome] + O2 [peroxisome] + Sebacoyl Coenzyme A [peroxisome] + 1.5288e-07 prot_Q08426 [extracellular] + 1.5288e-07 prot_Q15067 [extracellular] + 1.5288e-07 prot_P09110 [extracellular] + 1.5288e-07 prot_P51659 [extracellular] → acetyl-CoA [peroxisome] + H+ [peroxisome] + H2O2 [peroxisome] + NADH [peroxisome] + Suberyl Coenzyme A [peroxisome]
   Genes: ACAA1 and EHHADH and HSD17B4 and ACOX1

134. Fatty Acid Beta Oxidation (C8Dc->C6Dc), Peroxisomal (No1) (FAOXC8DCC6DCxNo1)
   CoA [peroxisome] + H2O [peroxisome] + NAD+ [peroxisome] + O2 [peroxisome] + Suberyl Coenzyme A [peroxisome] + 1.5288e-07 prot_Q08426 [extracellular] + 1.5288e-07 prot_Q15067 [extracellular] + 1.5288e-07 prot_P09110 [extracellular] + 1.5288e-07 prot_P51659 [extracellular] → acetyl-CoA [peroxisome] + H+ [peroxisome] + H2O2 [peroxisome] + NADH [peroxisome] + Adipoyl Coenzyme A [peroxisome]
   Genes: ACAA1 and EHHADH and HSD17B4 and ACOX1

135. Production of Adipoyl Carnitine (No1) (ADPCOACROTNo1)
   L-carnitine [peroxisome] + Adipoyl Coenzyme A [peroxisome] + 0.00075689 prot_Q9UKG9 [extracellular] → CoA [peroxisome] + Adipoyl Carnitine [peroxisome]
   Genes: CROT

136. Transport of Adipoyl Carnitine into Cytosol (C6DCCACT)
   Adipoyl Carnitine [peroxisome] → Adipoyl Carnitine [cytosol]
   Genes: SLC25A20

137. Transport of Adipoyl Carnitine into Cytosol (reversible) (C6DCCACT_REV)
   Adipoyl Carnitine [cytosol] → Adipoyl Carnitine [peroxisome]
   Genes: SLC25A20

138. Production of Adipoyl Carnitine (reversible) (No1) (ADPCOACROT_REVNo1)
   CoA [peroxisome] + Adipoyl Carnitine [peroxisome] + 0.00075689 prot_Q9UKG9 [extracellular] → L-carnitine [peroxisome] + Adipoyl Coenzyme A [peroxisome]
   Genes: CROT

139. Thioesterification of Adipoyl Coenzyme A for Release into Cytosol (No1) (ADPCOAPTENo1)
   H2O [peroxisome] + Adipoyl Coenzyme A [peroxisome] + 1.5964e-07 prot_O14734 [extracellular] → CoA [peroxisome] + H+ [peroxisome] + Adipic Acid [peroxisome]
   Genes: ACOT8

140. Fatty Acid Beta Oxidation (C6Dc->C4Dc), Peroxisomal (No1) (FAOXC6DCC4DCxNo1)
   CoA [peroxisome] + H2O [peroxisome] + NAD+ [peroxisome] + O2 [peroxisome] + Adipoyl Coenzyme A [peroxisome] + 1.5288e-07 prot_Q08426 [extracellular] + 1.5288e-07 prot_Q15067 [extracellular] + 1.5288e-07 prot_P09110 [extracellular] + 1.5288e-07 prot_P51659 [extracellular] → acetyl-CoA [peroxisome] + H+ [peroxisome] + H2O2 [peroxisome] + NADH [peroxisome] + succinyl-CoA [peroxisome]
   Genes: ACAA1 and EHHADH and HSD17B4 and ACOX1

141. Production of Succinyl Carnitine (No1) (SUCCCROTNo1)
   L-carnitine [peroxisome] + succinyl-CoA [peroxisome] + 0.00075689 prot_Q9UKG9 [extracellular] → CoA [peroxisome] + Succinyl Carnitine [peroxisome]
   Genes: CROT

142. Transport of Succinyl Carnitine into Cytosol (C4DCCACT)
   Succinyl Carnitine [peroxisome] → Succinyl Carnitine [cytosol]
   Genes: SLC25A20

143. Transport of Succinyl Carnitine into Cytosol (reversible) (C4DCCACT_REV)
   Succinyl Carnitine [cytosol] → Succinyl Carnitine [peroxisome]
   Genes: SLC25A20

144. Production of Succinyl Carnitine (reversible) (No1) (SUCCCROT_REVNo1)
   CoA [peroxisome] + Succinyl Carnitine [peroxisome] + 0.00075689 prot_Q9UKG9 [extracellular] → L-carnitine [peroxisome] + succinyl-CoA [peroxisome]
   Genes: CROT

145. Carnitine Dimethyl Nonanoyl Transferase, Revsible, Peroxisomal (arm) (arm_CSNAT2x)
   L-carnitine + 4,8 Dimethylnonanoyl Coenzyme A → pmet_CSNAT2x  (peroxisome)
   Genes: CROT or CRAT

146. Carnitine Dimethyl Nonanoyl Transferase, Revsible, Peroxisomal (No1) (CSNAT2xNo1)
   0.00075689 prot_Q9UKG9 [extracellular] + pmet_CSNAT2x [peroxisome] → CoA [peroxisome] + 4,8-dimethylnonanoylcarnitine [peroxisome]
   Genes: CROT

147. Carnitine Dimethyl Nonanoyl Transferase, Revsible, Peroxisomal (reversible) (arm) (arm_CSNAT2x_REV)
   CoA + 4,8-dimethylnonanoylcarnitine → pmet_CSNAT2x_REV  (peroxisome)
   Genes: CROT or CRAT

148. Carnitine Dimethyl Nonanoyl Transferase, Revsible, Peroxisomal (reversible) (No1) (CSNAT2x_REVNo1)
   0.00075689 prot_Q9UKG9 [extracellular] + pmet_CSNAT2x_REV [peroxisome] → L-carnitine [peroxisome] + 4,8 Dimethylnonanoyl Coenzyme A [peroxisome]
   Genes: CROT

149. Palmitoyl Coenzyme A:L-Carnitine O-Palmitoyltransferase (No1) (r0437No1)
   L-carnitine [peroxisome] + palmitoyl-CoA [peroxisome] + 0.0057438 prot_P50416 [extracellular] + 0.0057438 prot_P23786 [extracellular] → CoA [peroxisome] + L-palmitoylcarnitine [peroxisome]
   Genes: CPT1A and CPT2

150. Palmitoyl Coenzyme A:L-Carnitine O-Palmitoyltransferase (reversible) (No1) (r0437_REVNo1)
   CoA [peroxisome] + L-palmitoylcarnitine [peroxisome] + 0.0057438 prot_P50416 [extracellular] + 0.0057438 prot_P23786 [extracellular] → L-carnitine [peroxisome] + palmitoyl-CoA [peroxisome]
   Genes: CPT1A and CPT2

151. Palmitoyl Coenzyme A:L-Carnitine O-Palmitoyltransferase (No1) (r0440No1)
   L-carnitine [peroxisome] + linoleoyl-CoA [peroxisome] + 0.0057438 prot_P50416 [extracellular] + 0.0057438 prot_P23786 [extracellular] → CoA [peroxisome] + linoleic-carnitine [peroxisome]
   Genes: CPT1A and CPT2

152. Production of Dodecanedioyl Carnitine (No1) (FAOXC12DCxNo1)
   L-carnitine [peroxisome] + Dodecanedioyl Coenzyme A [peroxisome] + 0.00075689 prot_Q9UKG9 [extracellular] → CoA [peroxisome] + Dodecanedioyl Carnitine [peroxisome]
   Genes: CROT

153. Transport of Dodecanedioyl Carnitine into Cytosol (FAOXC12DCTc)
   Dodecanedioyl Carnitine [peroxisome] → Dodecanedioyl Carnitine [cytosol]
   Genes: SLC25A20

154. Transport of Dodecanedioyl Carnitine into Cytosol (reversible) (FAOXC12DCTc_REV)
   Dodecanedioyl Carnitine [cytosol] → Dodecanedioyl Carnitine [peroxisome]
   Genes: SLC25A20

155. Production of Dodecanedioyl Carnitine (reversible) (No1) (FAOXC12DCx_REVNo1)
   CoA [peroxisome] + Dodecanedioyl Carnitine [peroxisome] + 0.00075689 prot_Q9UKG9 [extracellular] → L-carnitine [peroxisome] + Dodecanedioyl Coenzyme A [peroxisome]
   Genes: CROT

156. Production of Sebacoyl Carnitine (No1) (SEBCOACROTNo1)
   L-carnitine [peroxisome] + Sebacoyl Coenzyme A [peroxisome] + 0.00075689 prot_Q9UKG9 [extracellular] → CoA [peroxisome] + Sebacoyl Carnitine [peroxisome]
   Genes: CROT

157. Production of Sebacoyl Carnitine (reversible) (No1) (SEBCOACROT_REVNo1)
   CoA [peroxisome] + Sebacoyl Carnitine [peroxisome] + 0.00075689 prot_Q9UKG9 [extracellular] → L-carnitine [peroxisome] + Sebacoyl Coenzyme A [peroxisome]
   Genes: CROT

158. Production of Suberyl Carnitine (No1) (SUBERCROTNo1)
   L-carnitine [peroxisome] + Suberyl Coenzyme A [peroxisome] + 0.00075689 prot_Q9UKG9 [extracellular] → CoA [peroxisome] + Suberyl Carnitine [peroxisome]
   Genes: CROT

159. Transport of Suberyl Carnitine into Cytosol (SUBERCACT)
   Suberyl Carnitine [peroxisome] → Suberyl Carnitine [cytosol]
   Genes: SLC25A20

160. Transport of Suberyl Carnitine into Cytosol (reversible) (SUBERCACT_REV)
   Suberyl Carnitine [cytosol] → Suberyl Carnitine [peroxisome]
   Genes: SLC25A20

161. Production of Suberyl Carnitine (reversible) (No1) (SUBERCROT_REVNo1)
   CoA [peroxisome] + Suberyl Carnitine [peroxisome] + 0.00075689 prot_Q9UKG9 [extracellular] → L-carnitine [peroxisome] + Suberyl Coenzyme A [peroxisome]
   Genes: CROT

162. Thioesterification of Suberyl Coenzyme A for Release into Cytosol (No1) (SBCOAACOTxNo1)
   H2O [peroxisome] + Suberyl Coenzyme A [peroxisome] + 1.5964e-07 prot_O14734 [extracellular] → CoA [peroxisome] + H+ [peroxisome] + Suberic Acid [peroxisome]
   Genes: ACOT8